Pathway: Alanine, aspartate and glutamate metabolism - Curtobacterium sp. MR_MD2014
KEGG pathway cum00250
Organism: Curtobacterium sp. MR_MD2014 (Prokaryotes > Bacteria > Actinomycetota > Curtobacterium)
Genes are placed on KEGG's reference pathway by orthology. The organism may not use every step.
Class: Metabolism > Amino acid metabolism

Reactions
L-Glutamate <=> Ammonia + 2-Oxoglutarate. L-Glutamate + NADP+ + H2O <=> 2-Oxoglutarate + Ammonia + NADPH + H+ (R00248, EC 1.4.1.13). Catalysed by glutamate synthase (NADPH) large chain: NI26_08665, NI26_12875; glutamate synthase (NADPH) small chain: gltD (NI26_08660).
L-Glutamine + 2-Oxoglutarate => L-Glutamate. 2 L-Glutamate + NADP+ <=> L-Glutamine + 2-Oxoglutarate + NADPH + H+ (R00114, EC 1.4.1.13). Catalysed by glutamate synthase (NADPH) large chain: NI26_08665, NI26_12875; glutamate synthase (NADPH) small chain: gltD.
L-Glutamate => L-Glutamine. ATP + L-Glutamate + Ammonia <=> ADP + Orthophosphate + L-Glutamine (R00253, EC 6.3.1.2). Catalysed by glutamine synthetase: NI26_07140, NI26_07165.
L-Glutamine => Ammonia + L-Glutamate. L-Glutamine + H2O <=> L-Glutamate + Ammonia (R00256, EC 3.5.1.2, 6.3.5.5). Catalysed by carbamoyl-phosphate synthase large subunit: carB (NI26_08785); phosphoribosylformylglycinamidine synthase subunit PurQ / glutaminase: NI26_02725.
L-Glutamine => Carbamoyl phosphate. 2 ATP + L-Glutamine + HCO3- + H2O <=> 2 ADP + Orthophosphate + L-Glutamate + Carbamoyl phosphate (R00575, EC 6.3.5.5). Catalysed by carbamoyl-phosphate synthase large subunit: carB.
L-Glutamine => D-Glucosamine 6-phosphate. L-Glutamine + D-Fructose 6-phosphate <=> L-Glutamate + D-Glucosamine 6-phosphate (R00768, EC 2.6.1.16). Catalysed by glutamine---fructose-6-phosphate transaminase (isomerizing): NI26_09515, NI26_14825.
L-Glutamine => 5-Phosphoribosylamine. 5-Phosphoribosylamine + Diphosphate + L-Glutamate <=> L-Glutamine + 5-Phospho-alpha-D-ribose 1-diphosphate + H2O (R01072, EC 2.4.2.14). Catalysed by amidophosphoribosyltransferase: NI26_02825.
(S)-1-Pyrroline-5-carboxylate <=> L-Glutamate. (S)-1-Pyrroline-5-carboxylate + NAD+ + 2 H2O <=> L-Glutamate + NADH + H+ (R00707, EC 1.2.1.88). Catalysed by RHH-type transcriptional regulator, proline utilization regulon repressor / proline dehydrogenase / delta 1-pyrroline-5-carboxylate dehydrogenase: NI26_00590, NI26_06070.
(S)-1-Pyrroline-5-carboxylate <=> L-Glutamate. (S)-1-Pyrroline-5-carboxylate + NADP+ + 2 H2O <=> L-Glutamate + NADPH + H+ (R00708, EC 1.2.1.88). Catalysed by RHH-type transcriptional regulator, proline utilization regulon repressor / proline dehydrogenase / delta 1-pyrroline-5-carboxylate dehydrogenase: NI26_00590, NI26_06070.
Pyruvate => L-Alanine. L-Alanine + NAD+ + H2O <=> Pyruvate + Ammonia + NADH + H+ (R00396, EC 1.4.1.1). Catalysed by alanine dehydrogenase: NI26_11750.
L-Aspartate <=> Oxaloacetate. L-Aspartate + 2-Oxoglutarate <=> Oxaloacetate + L-Glutamate (R00355, EC 2.6.1.1). Catalysed by aspartate aminotransferase: NI26_06575, NI26_11020.
L-Aspartate => Fumarate. L-Aspartate <=> Fumarate + Ammonia (R00490, EC 4.3.1.1). Catalysed by aspartate ammonia-lyase: aspA (NI26_05210).
L-Aspartate => N6-(1,2-Dicarboxyethyl)-AMP. GTP + IMP + L-Aspartate <=> GDP + Orthophosphate + N6-(1,2-Dicarboxyethyl)-AMP (R01135, EC 6.3.4.4). Catalysed by adenylosuccinate synthase: NI26_02555.
N6-(1,2-Dicarboxyethyl)-AMP => Fumarate. N6-(1,2-Dicarboxyethyl)-AMP <=> Fumarate + AMP (R01083, EC 4.3.2.2). Catalysed by adenylosuccinate lyase: NI26_01730.
L-Aspartate => N-Carbamoyl-L-aspartate. Carbamoyl phosphate + L-Aspartate <=> Orthophosphate + N-Carbamoyl-L-aspartate (R01397, EC 2.1.3.2). Catalysed by aspartate carbamoyltransferase catalytic subunit: NI26_08805.
L-Aspartate => N-(L-Arginino)succinate. ATP + L-Citrulline + L-Aspartate <=> AMP + Diphosphate + N-(L-Arginino)succinate (R01954, EC 6.3.4.5). Catalysed by argininosuccinate synthase: NI26_13740, NI26_13975.
N-(L-Arginino)succinate => Fumarate. N-(L-Arginino)succinate <=> Fumarate + L-Arginine (R01086, EC 4.3.2.1). Catalysed by argininosuccinate lyase: NI26_13735.
